A KEGG organism pathway
Organism: Alteromonas pelagimontana (Prokaryotes > Bacteria > other Gammaproteobacteria > Alteromonas) (part 7 of 8)
Genes are placed on KEGG's reference pathway by orthology. The organism may not use every step.

[Further reactions]
CMP <=> Cytidine. dCTP + Cytidine <=> dCDP + CMP (R02371). Catalysed by uridine kinase: udk.
CMP <=> Cytidine. dUTP + Cytidine <=> dUDP + CMP (R02372). Catalysed by uridine kinase: udk.
CDP <=> CMP. ATP + CMP <=> ADP + CDP (R00512, EC 2.7.4.25). Catalysed by CMP/dCMP kinase: cmk (CA267_000335).
dCTP <=> dUTP. dCTP + H2O <=> dUTP + Ammonia (R02325, EC 3.5.4.13). Catalysed by dCTP deaminase: dcd (CA267_016640).
dUDP <=> dUMP. ATP + dUMP <=> ADP + dUDP (R02098, EC 2.7.4.9). Catalysed by dTMP kinase: CA267_000845.
Glutaconyl-1-CoA <=> Crotonoyl-CoA. Glutaconyl-1-CoA <=> Crotonoyl-CoA + CO2 (R03028, EC 1.3.8.6, 7.2.4.5). Catalysed by carboxybiotin decarboxylase: CA267_014580.
D-Lysine <=> 6-Amino-2-oxohexanoate. D-Lysine + 2-Oxo acid <=> 6-Amino-2-oxohexanoate + D-Amino acid (R02851, EC 2.6.1.21). Catalysed by D-alanine transaminase: CA267_000730.
L-Serine <=> Dehydroalanine. L-Serine <=> Dehydroalanine + H2O (R00590, EC 4.3.1.17). Catalysed by L-serine dehydratase: CA267_018390.
L-Serine <=> 5,10-Methylenetetrahydromethanopterin. L-Serine + 5,6,7,8-Tetrahydromethanopterin <=> 5,10-Methylenetetrahydromethanopterin + Glycine + H2O (R09099, EC 2.1.2.1). Catalysed by glycine hydroxymethyltransferase: CA267_015795.
Chitobiose <=> N-Acetyl-D-glucosamine. Chitobiose + H2O <=> 2 N-Acetyl-D-glucosamine (R00022, EC 3.2.1.52). Catalysed by beta-N-acetylhexosaminidase: CA267_006680, nagZ (CA267_007845); hexosaminidase: CA267_006545.
Uroporphyrinogen I <=> Coproporphyrinogen I. Uroporphyrinogen I <=> Coproporphyrinogen I + 4 CO2 (R04972, EC 4.1.1.37). Catalysed by uroporphyrinogen decarboxylase: hemE.
Heme <=> Heme O. Heme + H2O + trans,trans-Farnesyl diphosphate <=> Heme O + Diphosphate (R07411, EC 2.5.1.141). Catalysed by heme o synthase: CA267_008715, CA267_013165.
Heme O <=> Heme A. Heme O + H2O + 2 Acceptor <=> Heme A + 2 Reduced acceptor (R07412, EC 1.17.99.9). Catalysed by heme a synthase: CA267_008720.
Hydroxyproline <=> L-1-Pyrroline-3-hydroxy-5-carboxylate. Hydroxyproline + NAD+ <=> L-1-Pyrroline-3-hydroxy-5-carboxylate + NADH + H+ (R03291, EC 1.5.1.2). Catalysed by pyrroline-5-carboxylate reductase: CA267_004350.
Hydroxyproline <=> L-1-Pyrroline-3-hydroxy-5-carboxylate. Hydroxyproline + NADP+ <=> L-1-Pyrroline-3-hydroxy-5-carboxylate + NADPH + H+ (R03293, EC 1.5.1.2). Catalysed by pyrroline-5-carboxylate reductase: CA267_004350.
alpha-D-Ribose 1-phosphate <=> D-Ribose 5-phosphate (R01057, EC 5.4.2.2). Catalysed by phosphoglucomutase: CA267_002110.
UMP <=> UTP. UTP + H2O <=> UMP + Diphosphate (R00662, EC 3.6.1.9, 3.6.1.-). Catalysed by nucleoside triphosphate diphosphatase: mazG; nucleoside triphosphate pyrophosphatase: maf.
UMP <=> Uridine. UMP + H2O <=> Uridine + Orthophosphate (R00963, EC 3.1.3.5). Catalysed by 5'/3'-nucleotidase: surE.
UMP <=> Uracil. UMP + Diphosphate <=> Uracil + 5-Phospho-alpha-D-ribose 1-diphosphate (R00966, EC 2.4.2.9). Catalysed by uracil phosphoribosyltransferase: upp (CA267_014835).
UMP <=> Uridine. UTP + Uridine <=> UDP + UMP (R00967). Catalysed by uridine kinase: udk.
UMP <=> Uridine. GTP + Uridine <=> GDP + UMP (R00968, EC 2.7.1.48). Catalysed by uridine kinase: udk.
UMP <=> Uridine. ITP + Uridine <=> IDP + UMP (R00970). Catalysed by uridine kinase: udk.
UMP <=> Uridine. dGTP + Uridine <=> dGDP + UMP (R01880). Catalysed by uridine kinase: udk.
UMP <=> Uridine. dTTP + Uridine <=> dTDP + UMP (R02097). Catalysed by uridine kinase: udk.
UMP <=> Uridine. dCTP + Uridine <=> dCDP + UMP (R02327). Catalysed by uridine kinase: udk.
UMP <=> Uridine. dUTP + Uridine <=> dUDP + UMP (R02332). Catalysed by uridine kinase: udk.
UMP <=> Uracil. UMP + H2O <=> Uracil + D-Ribose 5-phosphate (R12955, EC 3.2.2.10). Catalysed by pyrimidine/purine-5'-nucleotide nucleosidase: CA267_013820.
Riboflavin <=> FMN. FMN + H2O <=> Riboflavin + Orthophosphate (R00548, EC 3.1.3.102). Catalysed by FMN hydrolase / 5-amino-6-(5-phospho-D-ribitylamino)uracil phosphatase: CA267_010715.
Thiamin diphosphate <=> Thiamin monophosphate. Thiamin diphosphate + H2O <=> Thiamin monophosphate + Orthophosphate (R00615, EC 3.6.1.-). Catalysed by ribosome biogenesis GTPase / thiamine phosphate phosphatase: rsgA.
Thiamin diphosphate <=> Thiamin triphosphate. Thiamin diphosphate + ADP <=> Thiamin triphosphate + AMP (R11319, EC 2.7.4.3). Catalysed by adenylate kinase: adk.
Inositol 1-phosphate <=> myo-Inositol. Inositol 1-phosphate + H2O <=> myo-Inositol + Orthophosphate (R01185, EC 3.1.3.25). Catalysed by myo-inositol-1(or 4)-monophosphatase: suhB.
Menaquinone <=> Menaquinol. Menaquinone + H+ + NADH <=> Menaquinol + NAD+ (R02964, EC 1.6.5.2). Catalysed by NAD(P)H dehydrogenase (quinone): wrbA (CA267_000475), wrbA (CA267_008530).
2-Polyprenyl-6-methoxyphenol <=> 2-Polyprenyl-6-methoxy-1,4-benzoquinone. 2-Polyprenyl-6-methoxyphenol + Oxygen <=> 2-Polyprenyl-6-methoxy-1,4-benzoquinone + H2O (R08773, EC 1.14.13.-). Catalysed by 2-octaprenyl-6-methoxyphenol hydroxylase: ubiH.
2-Polyprenyl-6-methoxy-1,4-benzoquinone <=> 2-Polyprenyl-3-methyl-6-methoxy-1,4-benzoquinone. 2-Polyprenyl-6-methoxy-1,4-benzoquinone + S-Adenosyl-L-methionine <=> 2-Polyprenyl-3-methyl-6-methoxy-1,4-benzoquinone + S-Adenosyl-L-homocysteine (R08774). Catalysed by demethylmenaquinone methyltransferase / 2-methoxy-6-polyprenyl-1,4-benzoquinol methylase: ubiE.
2-Polyprenyl-3-methyl-6-methoxy-1,4-benzoquinone <=> 2-Polyprenyl-3-methyl-5-hydroxy-6-methoxy-1,4-benzoquinone. 2-Polyprenyl-3-methyl-6-methoxy-1,4-benzoquinone + Reduced acceptor + Oxygen <=> 2-Polyprenyl-3-methyl-5-hydroxy-6-methoxy-1,4-benzoquinone + Acceptor + H2O (R08775, EC 1.14.13.-). Catalysed by 3-demethoxyubiquinol 3-hydroxylase: ubiF.
Links Ubiquinol and Ubiquinone. 2 Ubiquinol + Oxygen + 4 H+ <=> 2 Ubiquinone + 2 H2O + 4 H+ (R11325, EC 7.1.1.7). Catalysed by cytochrome bd ubiquinol oxidase subunit I: CA267_012260; cytochrome bd ubiquinol oxidase subunit II: CA267_012255.
Links Ubiquinol and Ubiquinone. 2 Ubiquinol + Oxygen + 8 H+ <=> 2 Ubiquinone + 2 H2O + 8 H+ (R11335, EC 7.1.1.3). Catalysed by cytochrome o ubiquinol oxidase subunit II: cyoA (CA267_013185), CA267_017210; cytochrome o ubiquinol oxidase subunit I: cyoB (CA267_013180), CA267_017205.
meso-2,6-Diaminoheptanedioate <=> UDP-N-acetylmuramoyl-L-alanyl-gamma-D-glutamyl-meso-2,6-diaminopimelate. ATP + UDP-N-acetylmuramoyl-L-alanyl-D-glutamate + meso-2,6-Diaminoheptanedioate <=> ADP + Orthophosphate + UDP-N-acetylmuramoyl-L-alanyl-gamma-D-glutamyl-meso-2,6-diaminopimelate (R02788, EC 6.3.2.13). Catalysed by UDP-N-acetylmuramoyl-L-alanyl-D-glutamate--2,6-diaminopimelate ligase: CA267_004145.
UDP-N-acetylmuramoyl-L-alanyl-gamma-D-glutamyl-meso-2,6-diaminopimelate <=> UDP-N-acetylmuramoyl-L-alanyl-D-glutamyl-6-carboxy-L-lysyl-D-alanyl-D-alanine. ATP + UDP-N-acetylmuramoyl-L-alanyl-gamma-D-glutamyl-meso-2,6-diaminopimelate + D-Alanyl-D-alanine <=> ADP + Orthophosphate + UDP-N-acetylmuramoyl-L-alanyl-D-glutamyl-6-carboxy-L-lysyl-D-alanyl-D-alanine (R04617, EC 6.3.2.10). Catalysed by UDP-N-acetylmuramoyl-tripeptide--D-alanyl-D-alanine ligase: murF (CA267_004140).
UDP-N-acetylmuramoyl-L-alanyl-D-glutamyl-6-carboxy-L-lysyl-D-alanyl-D-alanine <=> Undecaprenyl-diphospho-N-acetylmuramoyl-L-alanyl-D-glutamyl-meso-2,6-diaminopimeloyl-D-alanyl-D-alanine. UDP-N-acetylmuramoyl-L-alanyl-D-glutamyl-6-carboxy-L-lysyl-D-alanyl-D-alanine + di-trans,poly-cis-Undecaprenyl phosphate <=> UMP + Undecaprenyl-diphospho-N-acetylmuramoyl-L-alanyl-D-glutamyl-meso-2,6-diaminopimeloyl-D-alanyl-D-alanine (R05630, EC 2.7.8.13). Catalysed by phospho-N-acetylmuramoyl-pentapeptide-transferase: mraY (CA267_004135).
Undecaprenyl-diphospho-N-acetylmuramoyl-L-alanyl-D-glutamyl-meso-2,6-diaminopimeloyl-D-alanyl-D-alanine <=> Undecaprenyl-diphospho-N-acetylmuramoyl-(N-acetylglucosamine)-L-alanyl-D-glutamyl-meso-2,6-diaminopimeloyl-D-alanyl-D-alanine. Undecaprenyl-diphospho-N-acetylmuramoyl-L-alanyl-D-glutamyl-meso-2,6-diaminopimeloyl-D-alanyl-D-alanine + UDP-N-acetyl-alpha-D-glucosamine <=> Undecaprenyl-diphospho-N-acetylmuramoyl-(N-acetylglucosamine)-L-alanyl-D-glutamyl-meso-2,6-diaminopimeloyl-D-alanyl-D-alanine + UDP (R05032, EC 2.4.1.227). Catalysed by UDP-N-acetylglucosamine--N-acetylmuramyl-(pentapeptide) pyrophosphoryl-undecaprenol N-acetylglucosamine transferase: murG (CA267_004120).
UDP-glucose <=> D-Glucose 1-phosphate. UDP-glucose + H2O <=> UMP + D-Glucose 1-phosphate (R00287, EC 3.6.1.9). Catalysed by nucleoside triphosphate diphosphatase: mazG.
Sucrose <=> D-Glucose 1-phosphate. Sucrose + Orthophosphate <=> D-Fructose + D-Glucose 1-phosphate (R00803, EC 2.4.1.7). Catalysed by sucrose phosphorylase: CA267_000540.
alpha,alpha-Trehalose <=> D-Glucose. alpha,alpha-Trehalose + H2O <=> 2 D-Glucose (R00010, EC 3.2.1.28). Catalysed by alpha,alpha-trehalase: treF (CA267_011425).
Cellobiose <=> D-Glucose. Cellobiose + H2O <=> 2 D-Glucose (R00306, EC 3.2.1.21). Catalysed by beta-glucosidase: CA267_007665, CA267_008085, CA267_010320, CA267_011555; beta-glucosidase: CA267_007580.
Cellulose <=> Cellodextrin. Cellulose + H2O <=> Cellulose + Cellodextrin (R11307, EC 3.2.1.4). Catalysed by endoglucanase: CA267_007455, CA267_007920, CA267_011300, CA267_011535.
Cellodextrin <=> Cellobiose. Cellodextrin + (n-2) H2O <=> (n-2) D-Glucose + Cellobiose (R02887, EC 3.2.1.21). Catalysed by beta-glucosidase: CA267_007665, CA267_008085, CA267_010320, CA267_011555; beta-glucosidase: CA267_007580.
Cellodextrin <=> Cellobiose (R11308, EC 3.2.1.4). Catalysed by endoglucanase: CA267_007455, CA267_007920, CA267_011300, CA267_011535.
beta-D-Glucoside <=> D-Glucose. beta-D-Glucoside + H2O <=> D-Glucose + ROH (R03527, EC 3.2.1.21). Catalysed by beta-glucosidase: CA267_007665, CA267_008085, CA267_010320, CA267_011555; beta-glucosidase: CA267_007580.
L-Arabinose <=> L-Ribulose (R01761, EC 5.3.1.4). Catalysed by L-arabinose isomerase: araA (CA267_010840).
(Indol-3-yl)acetamide <=> Indole-3-acetate. (Indol-3-yl)acetamide + H2O <=> Indole-3-acetate + Ammonia (R03096, EC 3.5.1.4). Catalysed by amidase: CA267_001340.
3-Hydroxyanthranilate <=> Cinnavalininate. 2 3-Hydroxyanthranilate + 4 Oxygen <=> Cinnavalininate + 2 Superoxide + 2 Hydrogen peroxide + 2 H+ (R02670, EC 1.11.1.21, 1.11.1.6). Catalysed by catalase: CA267_007020, CA267_013250, CA267_013430; catalase-peroxidase: katG.
Nicotinate D-ribonucleotide <=> Deamino-NAD+. Deamino-NAD+ + H2O <=> AMP + Nicotinate D-ribonucleotide (R03004, EC 3.6.1.22, 3.6.1.9). Catalysed by NAD+ diphosphatase: nudC (CA267_011605); nucleoside triphosphate diphosphatase: mazG.
Nicotinate D-ribonucleotide <=> Nicotinate D-ribonucleoside. Nicotinate D-ribonucleotide + H2O <=> Nicotinate D-ribonucleoside + Orthophosphate (R03346, EC 3.1.3.5). Catalysed by 5'/3'-nucleotidase: surE.
NAD+ <=> NADP+. ATP + NAD+ <=> ADP + NADP+ (R00104, EC 2.7.1.23). Catalysed by NAD+ kinase: nadK (CA267_002430).
NAD+ <=> NADP+. NADPH + NAD+ <=> NADP+ + NADH (R00112, EC 1.6.1.1). Catalysed by NAD(P) transhydrogenase: sthA (CA267_013005).
NAD+ <=> Nicotinamide. NAD+ + Histone N6-acetyl-L-lysine + H2O <=> Nicotinamide + Histone-L-lysine + O-Acetyl-ADP-ribose + H+ (R10633, EC 2.3.1.286). Catalysed by NAD-dependent protein deacetylase/lipoamidase: cobB (CA267_000110), cobB (CA267_018895).
NAD+ <=> Nicotinamide. NAD+ + Protein N6-acetyl-L-lysine + H2O <=> Nicotinamide + Protein lysine + O-Acetyl-ADP-ribose + H+ (R10634, EC 2.3.1.286). Catalysed by NAD-dependent protein deacetylase/lipoamidase: cobB.
NAD+ <=> NADP+. NADPH + NAD+ + H+ <=> NADP+ + NADH + H+ (R13176, EC 7.1.1.1). Catalysed by proton-translocating NAD(P)+ transhydrogenase subunit alpha: CA267_008195, CA267_008200; proton-translocating NAD(P)+ transhydrogenase subunit beta: CA267_008190.
dGDP <=> dGTP. dGTP + Pyruvate <=> dGDP + Phosphoenolpyruvate (R01858, EC 2.7.1.40). Catalysed by pyruvate kinase: pyk.
dGDP <=> dGMP. ATP + dGMP <=> ADP + dGDP (R02090, EC 2.7.4.8). Catalysed by guanylate kinase: gmk.
dCDP <=> dCMP. ATP + dCMP <=> ADP + dCDP (R01665, EC 2.7.4.25). Catalysed by CMP/dCMP kinase: cmk.
4-Methyl-2-oxopentanoate <=> L-Leucine. L-Leucine + H2O + NAD+ <=> 4-Methyl-2-oxopentanoate + Ammonia + NADH + H+ (R01088, EC 1.4.1.9). Catalysed by leucine dehydrogenase: CA267_014665.
Links Enzyme N6-(lipoyl)lysine + 4-Methyl-2-oxopentanoate and [Dihydrolipoyllysine-residue (2-methylpropanoyl)transferase] S-(3-methylbutanoyl)dihydrolipoyllysine. 4-Methyl-2-oxopentanoate + Enzyme N6-(lipoyl)lysine <=> [Dihydrolipoyllysine-residue (2-methylpropanoyl)transferase] S-(3-methylbutanoyl)dihydrolipoyllysine + CO2 (R01702, EC 1.2.4.4). Catalysed by 2-oxoisovalerate dehydrogenase E1 component subunit alpha: CA267_018445; 2-oxoisovalerate dehydrogenase E1 component subunit beta: CA267_018450.
2-(alpha-D-Mannosyl)-3-phosphoglycerate <=> 2-O-(alpha-D-Mannosyl)-D-glycerate. 2-(alpha-D-Mannosyl)-3-phosphoglycerate + H2O <=> 2-O-(alpha-D-Mannosyl)-D-glycerate + Orthophosphate (R05790, EC 3.1.3.70). Catalysed by mannosyl-3-phosphoglycerate phosphatase: CA267_000530.
L-Alanine <=> Pyruvate. L-Alanine + NAD+ + H2O <=> Pyruvate + Ammonia + NADH + H+ (R00396, EC 1.4.1.1). Catalysed by alanine dehydrogenase: ald (CA267_000305).
L-Alanine <=> D-Alanine (R00401, EC 5.1.1.1). Catalysed by alanine racemase: alr (CA267_006585).
4-Guanidinobutanamide <=> 4-Guanidinobutanoate. 4-Guanidinobutanamide + H2O <=> 4-Guanidinobutanoate + Ammonia (R03180, EC 3.5.1.4). Catalysed by amidase: CA267_001340.
D-Arginine <=> 5-Guanidino-2-oxopentanoate. D-Arginine + 2-Oxo acid <=> 5-Guanidino-2-oxopentanoate + D-Amino acid (R02924, EC 2.6.1.21). Catalysed by D-alanine transaminase: CA267_000730.
Indole <=> L-Tryptophan. L-Serine + Indole <=> L-Tryptophan + H2O (R00674, EC 4.2.1.20). Catalysed by tryptophan synthase alpha chain: trpA; tryptophan synthase beta chain: trpB.
Pyridoxal phosphate <=> Pyridoxamine phosphate. Pyridoxamine phosphate + H2O + Oxygen <=> Pyridoxal phosphate + Ammonia + Hydrogen peroxide (R00277, EC 1.4.3.5). Catalysed by pyridoxamine 5'-phosphate oxidase: CA267_000830, pdxH.
D-Glucono-1,5-lactone <=> D-Glucose. D-Glucose + Ubiquinone <=> D-Glucono-1,5-lactone + Ubiquinol (R06620, EC 1.1.5.2). Catalysed by quinoprotein glucose dehydrogenase: CA267_016245.
D-Gluconic acid <=> 6-Phospho-D-gluconate. ATP + D-Gluconic acid <=> ADP + 6-Phospho-D-gluconate (R01737, EC 2.7.1.12). Catalysed by gluconokinase: CA267_010085.
2-Dehydro-3-deoxy-D-gluconate <=> (4S)-4,6-Dihydroxy-2,5-dioxohexanoate. 2-Dehydro-3-deoxy-D-gluconate + NAD+ <=> (4S)-4,6-Dihydroxy-2,5-dioxohexanoate + NADH + H+ (R01542, EC 1.1.1.127). Catalysed by 2-dehydro-3-deoxy-D-gluconate 5-dehydrogenase: kduD (CA267_010220).
O-Phospho-L-serine <=> L-Cysteine. O-Phospho-L-serine + Hydrogen sulfide <=> L-Cysteine + Orthophosphate (R07274, EC 2.5.1.47). Catalysed by cysteine synthase: cysK, CA267_012240.
Thymine <=> Thymidine. Thymidine + Orthophosphate <=> Thymine + 2-Deoxy-D-ribose 1-phosphate (R01570, EC 2.4.2.2). Catalysed by purine/pyrimidine-nucleoside phosphorylase: CA267_002250.
Thymidine <=> dTMP. ATP + Thymidine <=> ADP + dTMP (R01567, EC 2.7.1.21). Catalysed by thymidine kinase: CA267_014870.
dTTP <=> dTMP. dTTP + H2O <=> dTMP + Diphosphate (R11323, EC 3.6.1.9, 3.6.1.-). Catalysed by nucleoside triphosphate diphosphatase: mazG; nucleoside triphosphate pyrophosphatase: maf.
dTMP <=> Thymine. dTMP + H2O <=> Thymine + 2-Deoxy-D-ribose 1-phosphate (R12956, EC 3.2.2.10). Catalysed by pyrimidine/purine-5'-nucleotide nucleosidase: CA267_013820.
Thymidine <=> dTMP. dTMP + H2O <=> Thymidine + Orthophosphate (R01569, EC 3.1.3.5, 3.1.3.89). Catalysed by 5'/3'-nucleotidase: surE; 5'-deoxynucleotidase: yfbR.
7,8-Diaminononanoate <=> 8-Amino-7-(carboxyamino)nonanoate. 7,8-Diaminononanoate + CO2 <=> 8-Amino-7-(carboxyamino)nonanoate (R12933, EC 6.3.3.3). Catalysed by dethiobiotin synthetase: bioD.
3-Hydroxypimeloyl-CoA <=> 3-Oxopimeloyl-CoA. 3-Hydroxypimeloyl-CoA + NAD+ <=> 3-Oxopimeloyl-CoA + NADH + H+ (R05305, EC 1.1.1.35). Catalysed by 3-hydroxyacyl-CoA dehydrogenase / enoyl-CoA hydratase / 3-hydroxybutyryl-CoA epimerase: fadJ; 3-hydroxyacyl-CoA dehydrogenase / enoyl-CoA hydratase / 3-hydroxybutyryl-CoA epimerase / enoyl-CoA isomerase: fadB.
3-Oxopimeloyl-CoA <=> Glutaryl-CoA. 3-Oxopimeloyl-CoA + CoA <=> Glutaryl-CoA + Acetyl-CoA (R05586, EC 2.3.1.16). Catalysed by acetyl-CoA acyltransferase: fadI, fadA.
Biotin <=> Biotinyl-5'-AMP. ATP + Biotin <=> Diphosphate + Biotinyl-5'-AMP (R01074, EC 6.3.4.15). Catalysed by BirA family transcriptional regulator, biotin operon repressor / biotin---[acetyl-CoA-carboxylase] ligase: birA (CA267_012525).
Biotinyl-5'-AMP <=> Holo-[carboxylase]. Biotinyl-5'-AMP + Apo-[carboxylase] <=> AMP + Holo-[carboxylase] (R05145, EC 6.3.4.15). Catalysed by BirA family transcriptional regulator, biotin operon repressor / biotin---[acetyl-CoA-carboxylase] ligase: birA.
Allantoate <=> (S)-Ureidoglycine. Allantoate + H2O <=> (S)-Ureidoglycine + Ammonia + CO2 (R02423, EC 3.5.3.9). Catalysed by allantoate deiminase: CA267_001360.
HCO3- <=> CO2. HCO3- + H+ <=> CO2 + H2O (R10092, EC 4.2.1.1). Catalysed by carbonic anhydrase: can (CA267_008935), CA267_014510, CA267_014520.
(S)-Ureidoglycine <=> Glycine. (S)-Ureidoglycine + Glyoxylate <=> Glycine + Oxalureate (R10908, EC 2.6.1.112). Catalysed by (S)-ureidoglycine---glyoxylate transaminase: CA267_001355.
ADP-glucose <=> alpha-Maltose 1-phosphate. ADP-glucose + D-Glucose 1-phosphate <=> ADP + alpha-Maltose 1-phosphate (R11530, EC 2.4.1.342). Catalysed by alpha-maltose-1-phosphate synthase: CA267_007260.
Starch <=> Dextrin. Starch <=> Dextrin + Maltose (R02112, EC 3.2.1.1). Catalysed by alpha-amylase: CA267_012575.
Maltodextrin <=> Maltose. Maltodextrin + H2O <=> Maltose (R11262, EC 3.2.1.1). Catalysed by alpha-amylase: CA267_012575.
Maltose <=> D-Glucose. Amylose + n D-Glucose <=> n Maltose (R05196, EC 2.4.1.25). Catalysed by 4-alpha-glucanotransferase: malQ.
7,8-Dihydrobiopterin <=> Biopterin. 7,8-Dihydrobiopterin + NADP+ <=> Biopterin + NADPH + H+ (R12644, EC 1.5.1.33). Catalysed by pteridine reductase: CA267_001310.
Tetrahydrobiopterin <=> Biopterin. Tetrahydrobiopterin + 2 NADP+ <=> Biopterin + 2 NADPH + 2 H+ (R01812, EC 1.5.1.33). Catalysed by pteridine reductase: CA267_001310.
Tetrahydrobiopterin <=> 4a-Hydroxytetrahydrobiopterin. L-Phenylalanine + Tetrahydrobiopterin + Oxygen <=> L-Tyrosine + 4a-Hydroxytetrahydrobiopterin (R07211, EC 1.14.16.1). Catalysed by phenylalanine-4-hydroxylase: CA267_014630.
4a-Hydroxytetrahydrobiopterin <=> Dihydrobiopterin. 4a-Hydroxytetrahydrobiopterin <=> Dihydrobiopterin + H2O (R04734, EC 4.2.1.96). Catalysed by 4a-hydroxytetrahydrobiopterin dehydratase: CA267_017175.
Tetrahydrobiopterin <=> 7,8-Dihydrobiopterin. Tetrahydrobiopterin + NADP+ <=> 7,8-Dihydrobiopterin + NADPH + H+ (R11765, EC 1.5.1.3, 1.5.1.33). Catalysed by dihydrofolate reductase: folA; pteridine reductase: CA267_001310.
Naringenin <=> Naringenin 7-O-beta-D-glucoside. Naringenin 7-O-beta-D-glucoside + H2O <=> Naringenin + beta-D-Glucose (R13081, EC 3.2.1.21). Catalysed by beta-glucosidase: CA267_007665, CA267_008085, CA267_010320, CA267_011555; beta-glucosidase: CA267_007580.
(S)-4-Hydroxymandelonitrile <=> Dhurrin. Dhurrin + H2O <=> (S)-4-Hydroxymandelonitrile + beta-D-Glucose (R10035, EC 3.2.1.21). Catalysed by beta-glucosidase: CA267_007665, CA267_008085, CA267_010320, CA267_011555; beta-glucosidase: CA267_007580.
N-Acylsphingosine <=> Glucosylceramide. Glucosylceramide + H2O <=> D-Glucose + N-Acylsphingosine (R01498, EC 3.2.1.45). Catalysed by glucosylceramidase: CA267_011530.
Galactosylceramide <=> Sulfatide. Sulfatide + H2O <=> Galactosylceramide + Sulfate (R04856, EC 3.1.6.8). Catalysed by arylsulfatase A: CA267_007960.
Reduced FMN <=> Prenylated FMNH2. Dimethylallyl phosphate + Reduced FMN <=> Prenylated FMNH2 + Orthophosphate (R11225, EC 2.5.1.129). Catalysed by flavin prenyltransferase: CA267_010760.
L-Ribulose 5-phosphate <=> L-Ribulose. ATP + L-Ribulose <=> ADP + L-Ribulose 5-phosphate (R02439, EC 2.7.1.16). Catalysed by L-ribulokinase: CA267_010830.
S-(Hydroxymethyl)glutathione <=> S-Formylglutathione. S-(Hydroxymethyl)glutathione + NAD+ <=> S-Formylglutathione + NADH + H+ (R06983, EC 1.1.1.284). Catalysed by S-(hydroxymethyl)glutathione dehydrogenase / alcohol dehydrogenase: CA267_012910.
S-Formylglutathione <=> Formate. S-Formylglutathione + H2O <=> Formate + Glutathione (R00527, EC 3.1.2.12). Catalysed by S-formylglutathione hydrolase: fghA (CA267_012915).
Molybdoenzyme molybdenum cofactor <=> Guanylyl molybdenum cofactor. Molybdoenzyme molybdenum cofactor + GTP <=> Guanylyl molybdenum cofactor + Diphosphate (R11581, EC 2.7.7.77). Catalysed by molybdenum cofactor guanylyltransferase: CA267_005865.
Molybdoenzyme molybdenum cofactor <=> Cytidylyl molybdenum cofactor. Molybdoenzyme molybdenum cofactor + CTP <=> Cytidylyl molybdenum cofactor + Diphosphate (R11582, EC 2.7.7.76). Catalysed by molybdenum cofactor cytidylyltransferase: CA267_000565.
5-Oxoproline <=> L-Glutamate. ATP + 5-Oxoproline + 2 H2O <=> ADP + Orthophosphate + L-Glutamate (R00251, EC 3.5.2.9). Catalysed by 5-oxoprolinase (ATP-hydrolysing) subunit A: CA267_000745.
Propanoate <=> Propanoyl-CoA. ATP + Propanoate + CoA <=> AMP + Diphosphate + Propanoyl-CoA (R00925, EC 6.2.1.1). Catalysed by acetyl-CoA synthetase: acs.
Propanoate <=> Propanoyl phosphate. ATP + Propanoate <=> ADP + Propanoyl phosphate (R01353, EC 2.7.2.1). Catalysed by acetate kinase: CA267_013290.
D-Tagatose 6-phosphate <=> D-Tagatose 1,6-bisphosphate. D-Tagatose 6-phosphate + ATP <=> D-Tagatose 1,6-bisphosphate + ADP (R03236, EC 2.7.1.11). Catalysed by 6-phosphofructokinase 1: CA267_018320.
D-Tagatose 6-phosphate <=> D-Tagatose 1,6-bisphosphate. CTP + D-Tagatose 6-phosphate <=> CDP + D-Tagatose 1,6-bisphosphate (R03237, EC 2.7.1.11). Catalysed by 6-phosphofructokinase 1: CA267_018320.
D-Tagatose 6-phosphate <=> D-Tagatose 1,6-bisphosphate. UTP + D-Tagatose 6-phosphate <=> UDP + D-Tagatose 1,6-bisphosphate (R03238, EC 2.7.1.11). Catalysed by 6-phosphofructokinase 1: CA267_018320.
D-Tagatose 6-phosphate <=> D-Tagatose 1,6-bisphosphate. ITP + D-Tagatose 6-phosphate <=> IDP + D-Tagatose 1,6-bisphosphate (R03239, EC 2.7.1.11). Catalysed by 6-phosphofructokinase 1: CA267_018320.
myo-Inositol 4-phosphate <=> myo-Inositol. myo-Inositol 4-phosphate + H2O <=> myo-Inositol + Orthophosphate (R01186, EC 3.1.3.25). Catalysed by myo-inositol-1(or 4)-monophosphatase: suhB.
N-Carbamoylputrescine <=> Putrescine. N-Carbamoylputrescine + H2O <=> Putrescine + CO2 + Ammonia (R01152, EC 3.5.1.53). Catalysed by N-carbamoylputrescine amidase: CA267_011720.
Agmatine <=> N1-[(S)-3-amino-3-carboxypropyl]agmatine. N1-[(S)-3-amino-3-carboxypropyl]agmatine + NADP+ + H2O <=> Agmatine + L-Aspartate 4-semialdehyde + NADPH + H+ (R13291, EC 1.5.1.55). Catalysed by carboxyaminopropylagmatine dehydrogenase: CA267_004465.
N1-[(S)-3-amino-3-carboxypropyl]agmatine <=> N1-(3-Aminopropyl)agmatine. N1-[(S)-3-amino-3-carboxypropyl]agmatine <=> N1-(3-Aminopropyl)agmatine + CO2 (R13284, EC 4.1.1.127). Catalysed by carboxyaminopropylagmatine decarboxylase: nspC (CA267_004470).
3,4-Dihydroxymandelaldehyde <=> 3,4-Dihydroxyphenylethyleneglycol. 3,4-Dihydroxyphenylethyleneglycol + NAD+ <=> 3,4-Dihydroxymandelaldehyde + NADH + H+ (R04880, EC 1.1.1.1). Catalysed by S-(hydroxymethyl)glutathione dehydrogenase / alcohol dehydrogenase: CA267_012910.
L-Glutamate 5-semialdehyde <=> L-Glutamate. L-Glutamate 5-semialdehyde + NAD+ + H2O <=> L-Glutamate + NADH + H+ (R00245, EC 1.2.1.88). Catalysed by RHH-type transcriptional regulator, proline utilization regulon repressor / proline dehydrogenase / delta 1-pyrroline-5-carboxylate dehydrogenase: putA.
3'-Phosphoadenylyl sulfate <=> Adenylyl sulfate. 3'-Phosphoadenylyl sulfate + H2O <=> Adenylyl sulfate + Orthophosphate (R00508, EC 3.1.3.7). Catalysed by 3'(2'), 5'-bisphosphate nucleotidase: cysQ (CA267_003295), cysQ (CA267_008555).
D-Galactose <=> D-Tagatose (R13545, EC 5.3.1.4). Catalysed by L-arabinose isomerase: araA.
UDP-L-arabinose <=> UDP-L-arabinofuranose (R09009, EC 5.4.99.9). Catalysed by UDP-galactopyranose mutase: CA267_013345, glf.
Arabinan <=> L-Arabinose. Arabinan + H2O <=> Arabinan + L-Arabinose (R01762, EC 3.2.1.55). Catalysed by alpha-L-arabinofuranosidase: CA267_010915.
Lactose <=> alpha-D-Glucose + D-Galactose. Lactose + H2O <=> alpha-D-Glucose + D-Galactose (R01678, EC 3.2.1.23). Catalysed by beta-galactosidase: CA267_011050, CA267_011345.
sn-Glycerol 3-phosphate <=> Glycerone phosphate. sn-Glycerol 3-phosphate + NAD+ <=> Glycerone phosphate + NADH + H+ (R00842, EC 1.1.1.94). Catalysed by glycerol-3-phosphate dehydrogenase (NAD(P)+): gpsA (CA267_006935).
sn-Glycerol 3-phosphate <=> Glycerone phosphate. sn-Glycerol 3-phosphate + NADP+ <=> Glycerone phosphate + NADPH + H+ (R00844, EC 1.1.1.94). Catalysed by glycerol-3-phosphate dehydrogenase (NAD(P)+): gpsA.
sn-Glycerol 3-phosphate <=> Glycerol. ATP + Glycerol <=> ADP + sn-Glycerol 3-phosphate (R00847, EC 2.7.1.30). Catalysed by glycerol kinase: glpK (CA267_008175).
sn-Glycerol 3-phosphate <=> 1-Acyl-sn-glycerol 3-phosphate. Acyl phosphate + sn-Glycerol 3-phosphate <=> 1-Acyl-sn-glycerol 3-phosphate + Orthophosphate (R12241, EC 2.3.1.275). Catalysed by acyl phosphate:glycerol-3-phosphate acyltransferase: plsY (CA267_005705).
1-Organyl-2-lyso-sn-glycero-3-phosphocholine <=> 1-Radyl-2-acyl-sn-glycero-3-phosphocholine. 1-Radyl-2-acyl-sn-glycero-3-phosphocholine + H2O <=> 1-Organyl-2-lyso-sn-glycero-3-phosphocholine + Carboxylate (R07387, EC 3.1.1.4). Catalysed by phospholipase A1/A2: CA267_015460.
1,2-Diacyl-sn-glycerol <=> Phosphatidate. ATP + 1,2-Diacyl-sn-glycerol <=> ADP + Phosphatidate (R02240, EC 2.7.1.107). Catalysed by diacylglycerol kinase (ATP): CA267_012165, CA267_018760; diacylglycerol kinase (ATP): CA267_017840.
1,2-Diacyl-sn-glycerol <=> 1,2-Diacyl-3-alpha-D-glucosyl-sn-glycerol. UDP-glucose + 1,2-Diacyl-sn-glycerol <=> UDP + 1,2-Diacyl-3-alpha-D-glucosyl-sn-glycerol (R10850, EC 2.4.1.337). Catalysed by 1,2-diacylglycerol 3-alpha-glucosyltransferase: CA267_004890.
N-Acetyl-D-glucosamine 6-phosphate <=> D-Glucosamine 6-phosphate. N-Acetyl-D-glucosamine 6-phosphate + H2O <=> D-Glucosamine 6-phosphate + Acetate (R02059, EC 3.5.1.25). Catalysed by N-acetylglucosamine-6-phosphate deacetylase: nagA (CA267_006510), nagA (CA267_013490).
N-Acetyl-D-glucosamine 6-phosphate <=> N-Acetylmuramic acid 6-phosphate. (R)-Lactate + N-Acetyl-D-glucosamine 6-phosphate <=> N-Acetylmuramic acid 6-phosphate + H2O (R08555, EC 4.2.1.126). Catalysed by N-acetylmuramic acid 6-phosphate etherase: murQ (CA267_006595).
Phytic acid <=> D-myo-Inositol 1,2,4,5,6-pentakisphosphate. Phytic acid + H2O <=> D-myo-Inositol 1,2,4,5,6-pentakisphosphate + Orthophosphate (R03371, EC 3.1.3.8). Catalysed by 3-phytase: CA267_001040.
Globotriaosylceramide <=> Globoside. H2O + Globoside <=> N-Acetyl-D-galactosamine + Globotriaosylceramide (R05963, EC 3.2.1.52). Catalysed by hexosaminidase: CA267_006545.
GM3 <=> GM2. GM2 + H2O <=> GM3 + N-Acetyl-D-galactosamine (R06004, EC 3.2.1.52). Catalysed by hexosaminidase: CA267_006545.
Pectate <=> 4-(4-Deoxy-alpha-D-gluc-4-enuronosyl)-D-galacturonate. Pectate <=> 4-(4-Deoxy-alpha-D-gluc-4-enuronosyl)-D-galacturonate + Pectate (R02361, EC 4.2.2.2). Catalysed by pectate lyase: CA267_008220, CA267_016685.
5-Dehydro-4-deoxy-D-glucuronate <=> (4S)-4,6-Dihydroxy-2,5-dioxohexanoate (R04383, EC 5.3.1.17). Catalysed by 4-deoxy-L-threo-5-hexosulose-uronate ketol-isomerase: kduI (CA267_010215).
Phosphatidylethanolamine <=> Phosphatidate. Phosphatidylethanolamine + H2O <=> Ethanolamine + Phosphatidate (R02051, EC 3.1.4.4). Catalysed by phospholipase D1/2: CA267_013130.
CDP-diacylglycerol <=> Phosphatidylglycerophosphate. CDP-diacylglycerol + sn-Glycerol 3-phosphate <=> CMP + Phosphatidylglycerophosphate (R01801, EC 2.7.8.5). Catalysed by CDP-diacylglycerol---glycerol-3-phosphate 3-phosphatidyltransferase: pgsA (CA267_000215).
Phosphatidylglycerophosphate <=> Phosphatidylglycerol. Phosphatidylglycerophosphate + H2O <=> Phosphatidylglycerol + Orthophosphate (R02029, EC 3.1.3.27). Catalysed by phosphatidylglycerophosphatase A: CA267_015835.

This pathway is Metabolic pathways - Alteromonas pelagimontana.
KEGG pathway apel01100
